One subsystem of Path2Models BMID000000142149, a genome-scale metabolic model of Helicobacter pylori Aklavik117: 27 reactions and 17 genes.
The model assigns no subsystems; reactions are grouped by the KEGG pathway of their KEGG reaction, so a group may be only a fragment of its pathway. Arrows are two-way because the pipeline did not curate directions.

reaction | equation | compartment | EC | gene rule | PMID
L-serine hydro-lyase [adding 1-C-(indol-3-yl)glycerol 3-phosphate; L-tryptophan and glyceraldehyde-3-phosphate-forming] | H2O + D-glyceraldehyde 3-phosphate + L-tryptophan zwitterion ⇌ L-serine + (1S,2R)-1-C-(indol-3-yl)glycerol 3-phosphate(2-) | intracellular | 4.2.1.20 | HPAKL117_06065 or HPAKL117_06070 | -
(1S,2R)-1-C-(indol-3-yl)glycerol 3-phosphate D-glyceraldehyde-3-phosphate-lyase | indole + D-glyceraldehyde 3-phosphate ⇌ (1S,2R)-1-C-(indol-3-yl)glycerol 3-phosphate(2-) | intracellular | 4.1.2.8, 4.2.1.20 | HPAKL117_06065 | -
1-(2-Carboxyphenylamino)-1-deoxy-D-ribulose-5-phosphate carboxy-lyase(cyclizing) | H(+) + 1-(2-carboxylatophenylamino)-1-deoxy-D-ribulose 5-phosphate(3-) ⇌ CO(2) + H2O + (1S,2R)-1-C-(indol-3-yl)glycerol 3-phosphate(2-) | intracellular | 4.1.1.48 | HPAKL117_01375 or HPAKL117_06075 | -
Prephenate:NAD+ oxidoreductase(decarboxylating) | prephenate + NAD(+) ⇌ NADH(2-) + CO(2) + 3-(4-hydroxyphenyl)pyruvate | intracellular | 1.3.1.12, 1.3.1.43, 1.3.1.52 | HPAKL117_06590 | -
L-tyrosine:2-oxoglutarate aminotransferase | 2-oxoglutarate + L-tyrosine zwitterion ⇌ 3-(4-hydroxyphenyl)pyruvate + L-glutamate | intracellular | 2.6.1.1, 2.6.1.5, 2.6.1.57, 2.6.1.9 | HPAKL117_03185 | -
Prephenate:NADP+ oxidoreductase(decarboxylating) | CO(2) + 3-(4-hydroxyphenyl)pyruvate + NADPH ⇌ NADP(+) + prephenate | intracellular | 1.3.1.13, 1.3.1.43 | HPAKL117_06590 | -
Shikimate:NADP+ 3-oxidoreductase | H(+) + NADPH + 3-Dehydroshikimate ⇌ NADP(+) + shikimate | intracellular | 1.1.1.25, 1.1.1.282 | HPAKL117_05925 | -
ATP:shikimate 3-phosphotransferase | H(+) + 3-phosphoshikimate + ADP ⇌ ATP + shikimate | intracellular | 2.7.1.71 | HPAKL117_00785 | -
Shikimate:pyrroloquinoline-quinone 3-oxidoreductase | 3-Dehydroshikimate + pyrroloquinoline quinol(3-) ⇌ pyrroloquinoline quinone + shikimate | intracellular | 1.1.5.8, 1.1.99.25 | HPAKL117_05925 | -
shikimate:NAD+ 3-oxidoreductase | H(+) + NADH(2-) + 3-Dehydroshikimate ⇌ shikimate + NAD(+) | intracellular | 1.1.1.-, 1.1.1.25, 1.1.1.282 | HPAKL117_05925 | -
L-phenylalanine:NAD+ oxidoreductase (deaminating) | H2O + NAD(+) + L-phenylalanine ⇌ H(+) + NADH(2-) + NH4(+) + keto-phenylpyruvate | intracellular | 1.4.1.20, 1.4.1.9 | HPAKL117_03185 | -
chorismate pyruvate-lyase (amino-accepting; anthranilate-forming) | H(+) + anthranilate + H2O + pyruvate ⇌ NH4(+) + chorismate(2-) | intracellular | 4.1.3.27 | HPAKL117_06085 or HPAKL117_06090 | -
5-O-(1-Carboxyvinyl)-3-phosphoshikimate phosphate-lyase (chorismate-forming) | chorismate(2-) + phosphate ⇌ 5-O-(1-carboxylatovinyl)-3-phosphonatoshikimate | intracellular | 4.2.3.5 | HPAKL117_03145 | -
Phosphoenolpyruvate:3-phosphoshikimate 5-O-(1-carboxyvinyl)-transferase | 3-phosphoshikimate + phosphoenolpyruvate ⇌ 5-O-(1-carboxylatovinyl)-3-phosphonatoshikimate + phosphate | intracellular | 2.5.1.19 | HPAKL117_04915 | -
Chorismate pyruvate-lyase (amino-accepting) | H(+) + anthranilate + pyruvate + L-glutamate ⇌ chorismate(2-) + L-glutamine zwitterion | intracellular | 4.1.3.27 | HPAKL117_06085 or HPAKL117_06090 | -
Chorismate pyruvatemutase | chorismate(2-) ⇌ prephenate | intracellular | 5.4.99.5 | HPAKL117_01450 | -
L-Phenylalanine:oxygen oxidoreductase (deaminating) | H2O + dioxygen + L-phenylalanine ⇌ NH4(+) + keto-phenylpyruvate + hydrogen peroxide | intracellular | 1.4.3.2 | HPAKL117_03185 | -
L-Tyrosine:oxygen oxidoreductase (deaminating) | H(+) + H2O + dioxygen + L-tyrosine zwitterion ⇌ H(+) + NH4(+) + 3-(4-hydroxyphenyl)pyruvate + hydrogen peroxide | intracellular | 1.4.3.2 | HPAKL117_03185 | -
L-tyrosine:pyruvate aminotransferase | pyruvate + L-tyrosine zwitterion ⇌ 3-(4-hydroxyphenyl)pyruvate + L-alanine zwitterion | intracellular | 2.6.1.58 | HPAKL117_03185 | -
L-phenylalanine:pyruvate aminotransferase | pyruvate + L-phenylalanine ⇌ keto-phenylpyruvate + L-alanine zwitterion | intracellular | 2.6.1.58 | HPAKL117_03185 | -
L-Phenylalanine:2-oxoglutarate aminotransferase | 2-oxoglutarate + L-phenylalanine ⇌ keto-phenylpyruvate + L-glutamate | intracellular | 2.6.1.1, 2.6.1.24, 2.6.1.42, 2.6.1.5, 2.6.1.57, 2.6.1.58, 2.6.1.60, 2.6.1.7, 2.6.1.9 | HPAKL117_03185 | -
L-serine hydro-lyase (adding indole; L-tryptophan-forming) | H2O + L-tryptophan zwitterion ⇌ indole + L-serine | intracellular | 4.2.1.122, 4.2.1.20 | HPAKL117_06070 or HPAKL117_06065 | -
Phosphoenolpyruvate:D-erythrose-4-phosphate C-(1-carboxyvinyl)transferase (phosphate hydrolysing, 2-carboxy-2-oxoethyl-forming) | H2O + D-erythrose 4-phosphate(2-) + phosphoenolpyruvate ⇌ 7-phospho-2-dehydro-3-deoxy-D-arabino-heptonate + phosphate | intracellular | 2.5.1.54, 4.1.2.15 | HPAKL117_00655 | -
2-Dehydro-3-deoxy-D-arabino-heptonate 7-phosphate phosphate-lyase (cyclyzing) | (-)-3-dehydroquinate + phosphate ⇌ 7-phospho-2-dehydro-3-deoxy-D-arabino-heptonate | intracellular | 4.2.3.4, 4.6.1.3 | HPAKL117_01410 | -
N-(5-Phospho-D-ribosyl)anthranilate:pyrophosphate phosphoribosyl-transferase | anthranilate + 5-phosphoribosyl diphosphate ⇌ diphosphate(3-) + N-(5-phosphonato-beta-D-ribosyl)anthranilate | intracellular | 2.4.2.18 | HPAKL117_06080 | -
N-(5-Phospho-beta-D-ribosyl)anthranilate ketol-isomerase | N-(5-phosphonato-beta-D-ribosyl)anthranilate ⇌ 1-(2-carboxylatophenylamino)-1-deoxy-D-ribulose 5-phosphate(3-) | intracellular | 5.3.1.24 | HPAKL117_06075 | -
3-Dehydroquinate hydro-lyase | H2O + 3-Dehydroshikimate ⇌ (-)-3-dehydroquinate | intracellular | 4.2.1.10 | HPAKL117_01990 | -

Genes: HPAKL117_06065, HPAKL117_06070, HPAKL117_03185, HPAKL117_00655, HPAKL117_03145, HPAKL117_01375, HPAKL117_06075, HPAKL117_06080, HPAKL117_06085, HPAKL117_06090, HPAKL117_01450, HPAKL117_06590, HPAKL117_04915, HPAKL117_00785, HPAKL117_05925, HPAKL117_01990, HPAKL117_01410

Subsystem: Phenylalanine, tyrosine and tryptophan biosynthesis